Lactobacillus nodensis DSM 19682 = JCM 14932 = NBRC 107160 (Tjmoutinho/Lactobacillus): Streptomycin biosynthesis
Organism: Companilactobacillus nodensis DSM 19682 = JCM 14932 = NBRC 107160
4 reactions and 5 genes.
The model file names no subsystems; reactions are grouped by the subsystem or pathway that their identifiers have in BiGG, VMH, KEGG or MetaCyc, so a group may be only a fragment of its pathway.

1. 1D-myo-Inositol 3-phosphate phosphohydrolase (rxn00883_c), EC 3.1.3.25
   H2O + Inositol 3-phosphate → Phosphate + L-Inositol  (cytosol)
   Genes: 1423775_._4_._peg_._2139

2. myo-Inositol:NAD+ 2-oxidoreductase (rxn00879_c), EC 1.1.1.18
   NAD + L-Inositol ⇌ NADH + H+ + 2-Inosose  (cytosol)
   Genes: 1423775_._4_._peg_._1062 or 1423775_._4_._peg_._976

3. ATP:streptomycin 6-phosphotransferase (rxn01593_c), EC 2.7.1.72
   ATP + Streptomycin ⇌ ADP + Streptomycin 6-phosphate  (cytosol)
   Genes: 1423775_._4_._peg_._2279

4. ATP:D-glucose 6-phosphotransferase (rxn00216_c), EC 2.7.1.1, 2.7.1.2
   ATP + D-Glucose ⇌ ADP + H+ + D-glucose-6-phosphate  (cytosol)
   Genes: 1423775_._4_._peg_._132

Genes: 1423775_._4_._peg_._1062, 1423775_._4_._peg_._976, 1423775_._4_._peg_._2139, 1423775_._4_._peg_._2279, 1423775_._4_._peg_._132